Dipeptidases in Saccharomyces cerevisiae S288C
Subsystem of The Consensus Genome-Scale Metabolic Model of Yeast (hongzhonglu/digital_cell_course), a genome-scale metabolic model of Saccharomyces cerevisiae S288C. It holds 12 reactions and 3 genes.

reaction | equation | compartment | EC | gene rule | PMID
Methionine aminopeptidase 2 (MAP 2) (MetAP 2) (EC 3.4.11.18) (Peptidase M) | H2O + Met-Ala ⇌ L-methionine + L-alanine | vacuole | 3.4.11.18 | MAP2 or MAP1 | -
Vacuolar aminopeptidase 1 (EC 3.4.11.22) (Aminopeptidase yscI) (Leucine aminopeptidase IV) (LAPIV) (Lysosomal aminopeptidase III) (Polypeptidase) (Vacuolar aminopeptidase I) | H2O + Ala-Gly ⇌ L-alanine + L-glycine | vacuole | 3.4.11.22 | APE1 | -
Vacuolar aminopeptidase 1 (EC 3.4.11.22) (Aminopeptidase yscI) (Leucine aminopeptidase IV) (LAPIV) (Lysosomal aminopeptidase III) (Polypeptidase) (Vacuolar aminopeptidase I) | H2O + Ala-Leu ⇌ L-leucine + L-alanine | vacuole | 3.4.11.22 | APE1 | -
dipeptidase | H2O + Gly-Met → L-methionine + L-glycine | vacuole | 3.4.13.18 | - | -
dipeptidase | H2O + Ala-Asp → L-aspartate + L-alanine | vacuole | 3.4.13.18 | - | -
L-alanyl-gamma-L-glutamate peptidase | H2O + Ala-Glu → L-glutamate + L-alanine | vacuole | 3.4.13.18 | - | -
cytosol nonspecific dipeptidase | H2O + Ala-Gln → L-glutamine + L-alanine | vacuole | 3.4.13.18 | - | -
Cytosol non-specific dipeptidase | H2O + Ala-His → L-histidine + L-alanine | vacuole | 3.4.13.18 | - | -
Cytosol non-specific dipeptidase | H2O + Ala-Thr → L-alanine + L-threonine | vacuole | 3.4.13.18 | - | -
Cytosol non-specific dipeptidase | H2O + Gly-Asn → L-asparagine + L-glycine | vacuole | 3.4.13.18 | - | -
Cytosol non-specific dipeptidase | H2O + Gly-Gln → L-glutamine + L-glycine | vacuole | 3.4.13.18 | - | -
cytosol nonspecific dipeptidase | H2O + Gly-Glu → L-glutamate + L-glycine | vacuole | 3.4.13.18 | - | -